One subsystem of iEhel (maureencarey/paradigm), a genome-scale metabolic model of an organism or community that the file does not name: 3 reactions.
The model file names no subsystems; reactions are grouped by the subsystem or pathway that their identifiers have in BiGG, VMH, KEGG or MetaCyc, so a group may be only a fragment of its pathway.

- 2-Oxobutanoate + Coenzyme A + Nicotinamide adenine dinucleotide => CO2 + Nicotinamide adenine dinucleotide - reduced + Propanoyl-CoA in the cytoplasm. 2-Oxobutanoate dehydrogenase, cytosolic, no gene assigned. Rhea 33223, 33225; MetaNetX MNXR102133.
- Acetyl-CoA + Glycine => L-2-Amino-3-oxobutanoate + Coenzyme A + H+ in the cytoplasm. Acetyl-CoA:glycine C-acetyltransferase (EC 2.3.1.37, 2.3.1.29), no gene assigned. Rhea 20736, 20739; KEGG R00371; MetaNetX MNXR100313.
- Oxidized ferredoxin + Glycolate => Reduced ferredoxin + Glyoxylate in the cytoplasm. Glycolate dehydrogenase, no gene assigned. MetaNetX MNXR100075.

Subsystem: Glycine, serine and threonine metabolism